One subsystem of The Consensus Genome-Scale Metabolic Model of Yeast (hongzhonglu/digital_cell_course), a genome-scale metabolic model of Saccharomyces cerevisiae S288C: 6 reactions and 2 genes.

1. catalase, EC 1.11.1.6
   2 hydrogen peroxide => 2 H2O + oxygen  (cytoplasm)
   Genes: CTT1
   Evidence: PMID 3536508
   Note: KEGG ID curated (PR #220)

2. oxalate:CoA ligase (AMP-forming), EC 6.-.-.-
   ATP + CoA + Oxalate <=> AMP + diphosphate + Oxalyl-CoA  (peroxisome)
   Genes: PCS60
   Note: added after new annotation (PR #142)

3. 2-phosphoglycolate phosphohydrolase, EC 3.1.3.18
   H2O + 2-phosphoglycolate => phosphate + glycolate  (cytoplasm)
   Note: added after the Biolog update (PR #149); rhea:14369;2-phosphoglycolate_P Source

4. 3-oxalomalate glyoxylate-lyase (oxaloacetate-forming), EC 4.1.3.13
   3-oxalomalate(3-) <=> glyoxylate + oxaloacetate  (cytoplasm)
   Note: added after the Biolog update (PR #149); rhea:22032;3-oxalomalate(3-)_C Source

5. seed:rxn00681
   CoA + H+ + 2-hydroxyglutarate <=> glyoxylate + H2O + propionyl-CoA  (cytoplasm)
   Note: metabolites observed in metabolomics data (PR #156) | model.S(400,3932) curated (PR #222) | model.S(601,3932) curated (PR #222) | model.S(610,3932) curated (PR #222)

6. malate/beta-methylmalate synthase, EC 2.3.3.-
   glyoxylate + H2O + propionyl-CoA => CoA + H+ + (2R,3S)-3-methylmalate  (cytoplasm)
   Note: metabolites observed in metabolomics data (PR #156)

Subsystem: Glyoxylate and dicarboxylate metabolism